One subsystem of Path2Models BMID000000140232, a genome-scale metabolic model of Mycoplasma suis (strain Illinois): 4 reactions and 1 gene.
The model assigns no subsystems; reactions are grouped by the KEGG pathway of their KEGG reaction, so a group may be only a fragment of its pathway. Arrows are two-way because the pipeline did not curate directions.

1. ATP:D-tagatose-6-phosphate 1-phosphotransferase, EC 2.7.1.11, 2.7.1.144, 2.7.1.145, 2.7.1.56
   H(+) + D-tagatose 1,6-bisphosphate + ADP <-> ATP + D-tagatofuranose 6-phosphate(2-)  (intracellular)
   Genes: MSU_0702
   KEGG R03236

2. CTP:D-Tagatose 6-phosphate 1-phosphotransferase, EC 2.7.1.11
   2 H(+) + D-tagatose 1,6-bisphosphate + CDP <-> CTP(3-) + D-tagatofuranose 6-phosphate(2-)  (intracellular)
   Genes: MSU_0702
   KEGG R03237

3. UTP:D-Tagatose 6-phosphate 1-phosphotransferase, EC 2.7.1.11
   2 H(+) + D-tagatose 1,6-bisphosphate + UDP <-> UTP (3-) + D-tagatofuranose 6-phosphate(2-)  (intracellular)
   Genes: MSU_0702
   KEGG R03238

4. ITP:D-Tagatose 6-phosphate 1-phosphotransferase, EC 2.7.1.11
   2 H(+) + D-tagatose 1,6-bisphosphate + IDP <-> ITP(3-) + D-tagatofuranose 6-phosphate(2-)  (intracellular)
   Genes: MSU_0702
   KEGG R03239

Subsystem: Galactose metabolism